One subsystem of Path2Models BMID000000142627, a genome-scale metabolic model of Psychromonas sp. CNPT3: 18 reactions and 6 genes.
The model assigns no subsystems; reactions are grouped by the KEGG pathway of their KEGG reaction, so a group may be only a fragment of its pathway. Arrows are two-way because the pipeline did not curate directions.

reaction | equation | compartment | EC | gene rule | PMID
(S)-3-Hydroxybutanoyl-CoA:NAD+ oxidoreductase | H(+) + NADH(2-) + acetoacetyl-CoA(4-) ⇌ (S)-3-hydroxybutanoyl-CoA(4-) + NAD(+) | intracellular | 1.1.1.157, 1.1.1.211, 1.1.1.35 | PCNPT3_06870 | -
(S)-3-Hydroxybutanoyl-CoA hydro-lyase | H2O + crotonoyl-CoA(4-) ⇌ (S)-3-hydroxybutanoyl-CoA(4-) | intracellular | 4.2.1.-, 4.2.1.116, 4.2.1.17, 4.2.1.55 | PCNPT3_06870 | -
(S)-3-Hydroxybutanoyl-CoA 3-epimerase | (R)-3-hydroxybutanoyl-CoA(4-) ⇌ (S)-3-hydroxybutanoyl-CoA(4-) | intracellular | 5.1.2.3 | PCNPT3_06870 | -
(S)-hydroxyhexanoyl-CoA:NAD+ oxidoreductase | H(+) + NADH(2-) + 3-oxohexanoyl-CoA ⇌ (S)-3-hydroxyhexanoyl-CoA + NAD(+) | intracellular | 1.1.1.211, 1.1.1.35 | PCNPT3_06870 | -
(S)-Hydroxyhexanoyl-CoA hydro-lyase | H2O + trans-hex-2-enoyl-CoA ⇌ (S)-3-hydroxyhexanoyl-CoA | intracellular | 4.2.1.-, 4.2.1.17, 4.2.1.74 | PCNPT3_06870 | -
(S)-hydroxyoctanoyl-CoA:NAD+ oxidoreductase | H(+) + NADH(2-) + 3-oxooctanoyl-CoA ⇌ (S)-3-hydroxyoctanoyl-CoA + NAD(+) | intracellular | 1.1.1.211, 1.1.1.35 | PCNPT3_06870 | -
(S)-Hydroxyoctanoyl-CoA hydro-lyase | H2O + trans-oct-2-enoyl-CoA ⇌ (S)-3-hydroxyoctanoyl-CoA | intracellular | 4.2.1.17, 4.2.1.74 | PCNPT3_06870 | -
(S)-hydroxydecanoyl-CoA:NAD+ oxidoreductase | H(+) + NADH(2-) + 3-oxodecanoyl-CoA ⇌ (S)-3-hydroxydecanoyl-CoA + NAD(+) | intracellular | 1.1.1.211, 1.1.1.35 | PCNPT3_06870 | -
(S)-Hydroxydecanoyl-CoA hydro-lyase | H2O + trans-dec-2-enoyl-CoA ⇌ (S)-3-hydroxydecanoyl-CoA | intracellular | 4.2.1.17, 4.2.1.74 | PCNPT3_06870 | -
(S)-3-hydroxydodecanoyl-CoA:NAD+ oxidoreductase | H(+) + NADH(2-) + 3-oxolauroyl-CoA ⇌ (S)-3-hydroxylauroyl-CoA + NAD(+) | intracellular | 1.1.1.211, 1.1.1.35 | PCNPT3_06870 | -
(S)-3-Hydroxydodecanoyl-CoA hydro-lyase | H2O + trans-dodec-2-enoyl-CoA(4-) ⇌ (S)-3-hydroxylauroyl-CoA | intracellular | 4.2.1.17, 4.2.1.74 | PCNPT3_06870 | -
primary_alcohol:NAD+ oxidoreductase | H(+) + NADH(2-) + aldehyde ⇌ NAD(+) + a primary alcohol | intracellular | 1.1.1.1, 1.1.1.71 | PCNPT3_01945 or PCNPT3_03310 or PCNPT3_04145 | -
(S)-3-Hydroxytetradecanoyl-CoA:NAD+ oxidoreductase | H(+) + NADH(2-) + 3-oxotetradecanoyl-CoA ⇌ (S)-3-hydroxytetradecanoyl-CoA + NAD(+) | intracellular | 1.1.1.211, 1.1.1.35 | PCNPT3_06870 | -
(S)-3-Hydroxytetradecanoyl-CoA hydro-lyase | H2O + trans-tetradec-2-enoyl-CoA ⇌ (S)-3-hydroxytetradecanoyl-CoA | intracellular | 4.2.1.17, 4.2.1.74 | PCNPT3_06870 | -
(S)-3-Hydroxyhexadecanoyl-CoA:NAD+ oxidoreductase | H(+) + NADH(2-) + 3-oxopalmitoyl-CoA(4-) ⇌ NAD(+) + (S)-3-hydroxypalmitoyl-CoA | intracellular | 1.1.1.211, 1.1.1.35 | PCNPT3_06870 | -
(S)-3-Hydroxyhexadecanoyl-CoA hydro-lyase | H2O + (E)-hexadec-2-enoyl-CoA ⇌ (S)-3-hydroxypalmitoyl-CoA | intracellular | 4.2.1.17, 4.2.1.74 | PCNPT3_06870 | -
cis,cis-3,6-Dodecadienoyl-CoA delta3-cis-delta2-trans-isomerase | trans,cis-Lauro-2,6-dienoyl-CoA ⇌ cis,cis-3,6-Dodecadienoyl-CoA | intracellular | 5.3.3.8 | PCNPT3_06870 | -
Palmitate:CoA ligase (AMP-forming) | diphosphate(3-) + AMP + palmitoyl-CoA ⇌ palmitate + CoA + ATP | intracellular | 6.2.1.12, 6.2.1.3 | PCNPT3_06815 or PCNPT3_06860 | -

Genes: PCNPT3_06870, PCNPT3_01945, PCNPT3_03310, PCNPT3_04145, PCNPT3_06815, PCNPT3_06860

Subsystem: Fatty acid degradation